Path2Models BMID000000141939: Reactions with no subsystem (part 5 of 6)
Organism: Actinosynnema mirum (strain ATCC 29888 / DSM 43827 / NBRC 14064 / IMRU 3971)
850 reactions and 834 genes.

586. (2E,6E)-farnesyl-diphosphate diphosphate-lyase [cyclizing, (-)-alpha-cuprenene-forming], EC 4.2.3.95
   Farnesyl diphosphate <-> diphosphate(3-) + (-)-alpha-cuprenene  (intracellular)
   Genes: MetaCyc_GH7R_1005_MONOMER
   KEGG R09895

587. MNXR23271_i
   2 H(+) + (-)-cuparene <-> (-)-alpha-cuprenene  (intracellular)

588. MNXR63528_i, EC 4.2.3.-
   Farnesyl diphosphate <-> diphosphate(3-) + β-acoradiene  (intracellular)
   Genes: MetaCyc_GH7R_1005_MONOMER

589. MNXR63526_i, EC 4.2.3.-
   Farnesyl diphosphate <-> diphosphate(3-) + isobazzanene  (intracellular)
   Genes: MetaCyc_GH7R_1005_MONOMER

590. MNXR63525_i, EC 4.2.3.133
   Farnesyl diphosphate <-> diphosphate(3-) + alpha-copaene  (intracellular)
   Genes: MetaCyc_GH7R_1005_MONOMER

591. (2E,6E)-farnesyl diphosphate diphosphate-lyase (cyclizing, beta-sesquiphellandrene-forming), EC 4.2.3.123
   Farnesyl diphosphate <-> diphosphate(3-) + beta-sesquiphellandrene  (intracellular)
   Genes: MetaCyc_GH7R_1005_MONOMER
   KEGG R09976

592. MNXR20176_i, EC 6.3.4.15
   a biotinylated [BCCP monomer] + diphosphate(3-) + AMP <-> a [biotin-carboxyl-carrier protein monomer] + ATP + biotin  (intracellular)
   Genes: MetaCyc_GH7R_6455_MONOMER

593. MNXR57579_i, EC 4.2.3.78
   Farnesyl diphosphate <-> diphosphate(3-) + (+)-beta-chamigrene  (intracellular)
   Genes: MetaCyc_GH7R_1005_MONOMER

594. diphosphate phosphohydrolase, EC 3.6.1.1
   H(+) + 2 phosphate <-> diphosphate(3-) + H2O  (intracellular)
   Genes: MetaCyc_GH7R_298_MONOMER or MetaCyc_GH7R_322_MONOMER
   KEGG R00004

595. MNXR63527_i, EC 4.2.3.-
   Farnesyl diphosphate <-> diphosphate(3-) + (+)-β-barbatene  (intracellular)
   Genes: MetaCyc_GH7R_1005_MONOMER

596. MNXR62071_i, EC 2.7.7.19
   ATP + messenger RNA <-> diphosphate(3-) + messenger RNA  (intracellular)
   Genes: MetaCyc_GH7R_7155_MONOMER

597. MNXR63196_i, EC 6.3.4.19
   2 H(+) + diphosphate(3-) + AMP + a [tRNAIle2]-2-lysidine34 <-> a [tRNAIle2]-cytidine34 + ATP + L-lysinium(1+)  (intracellular)
   Genes: MetaCyc_GH7R_325_MONOMER

598. L-Lysine:2-oxoglutarate 6-aminotransferase, EC 2.6.1.36
   2-oxoglutarate + L-lysinium(1+) <-> allysine zwitterion + L-glutamate  (intracellular)
   Genes: MetaCyc_GH7R_3123_MONOMER
   KEGG R00457

599. GTP:GTP guanylyltransferase, EC 2.7.7.65
   2 diphosphate(3-) + c-di-GMP(2-) <-> 2 GTP  (intracellular)
   Genes: MetaCyc_GH7R_370_MONOMER or MetaCyc_GH7R_619_MONOMER or MetaCyc_GH7R_676_MONOMER or MetaCyc_GH7R_1734_MONOMER or MetaCyc_GH7R_2307_MONOMER or MetaCyc_GH7R_2600_MONOMER or MetaCyc_GH7R_5067_MONOMER or MetaCyc_GH7R_5203_MONOMER or MetaCyc_GH7R_6719_MONOMER or MetaCyc_GH7R_6888_MONOMER or MetaCyc_GH7R_7124_MONOMER or MetaCyc_GH7R_7129_MONOMER
   KEGG R08057

600. MNXR62640_i, EC 2.5.1.3
   2 H(+) + 2-Methyl-4-amino-5-hydroxymethylpyrimidine diphosphate + 2-(2-carboxy-4-methylthiazol-5-yl)ethyl phosphate <-> diphosphate(3-) + CO(2) + thiamine(1+) monophosphate(2-)  (intracellular)
   Genes: MetaCyc_GH7R_423_MONOMER

601. MNXR62871_i, EC 4.1.1.-
   H(+) + 3-oxo monocarboxylic acid <-> CO(2) + methyl ketone  (intracellular)

602. MNXR63793_i, EC 2.3.1.41
   H(+) + a hexanoyl-[acp] + malonyl-CoA <-> CoA + CO(2) + a 3-oxo-octanoyl-[acp]  (intracellular)
   Genes: MetaCyc_GH7R_1360_MONOMER or MetaCyc_GH7R_2539_MONOMER or MetaCyc_GH7R_4411_MONOMER or MetaCyc_GH7R_4912_MONOMER or MetaCyc_GH7R_4966_MONOMER or MetaCyc_GH7R_1362_MONOMER or MetaCyc_GH7R_3178_MONOMER

603. MNXR37881_i, EC 2.3.1.41
   CO(2) + a 3-oxo-octanoyl-[acp] + holo-[acyl-carrier protein] <-> a malonyl-[acp] + a hexanoyl-[acp]  (intracellular)

604. MNXR24531_i, EC 2.3.1.41
   CoA + CO(2) + a 3-oxo-behenoyl-[acp] <-> icosanoyl-CoA(4-) + a malonyl-[acp]  (intracellular)
   Genes: MetaCyc_GH7R_1360_MONOMER or MetaCyc_GH7R_2539_MONOMER or MetaCyc_GH7R_4411_MONOMER or MetaCyc_GH7R_4912_MONOMER or MetaCyc_GH7R_4966_MONOMER or MetaCyc_GH7R_1362_MONOMER or MetaCyc_GH7R_3178_MONOMER

605. MNXR37882_i, EC 2.3.1.41
   CO(2) + a 3-oxo-decanoyl-[acp] + holo-[acyl-carrier protein] <-> an octanoyl-[acp] + a malonyl-[acp]  (intracellular)

606. MNXR23950_i, EC 1.3.1.9
   H(+) + NADH(2-) + a trans oct-2-enoyl-[acp] <-> an octanoyl-[acp] + NAD(+)  (intracellular)

607. MNXR23951_i, EC 1.3.1.9
   H(+) + NADH(2-) + a trans-Δ2-decenoyl-[acp] <-> a decanoyl-[acp] + NAD(+)  (intracellular)

608. MNXR37883_i, EC 2.3.1.41
   CO(2) + a 3-oxo-dodecanoyl-[acp] + holo-[acyl-carrier protein] <-> a decanoyl-[acp] + a malonyl-[acp]  (intracellular)
   Genes: MetaCyc_GH7R_1360_MONOMER or MetaCyc_GH7R_2539_MONOMER or MetaCyc_GH7R_4411_MONOMER or MetaCyc_GH7R_4912_MONOMER or MetaCyc_GH7R_4966_MONOMER

609. MNXR63795_i, EC 2.3.1.41
   H(+) + a decanoyl-[acp] + malonyl-CoA <-> CoA + CO(2) + a 3-oxo-dodecanoyl-[acp]  (intracellular)
   Genes: MetaCyc_GH7R_1360_MONOMER or MetaCyc_GH7R_2539_MONOMER or MetaCyc_GH7R_4411_MONOMER or MetaCyc_GH7R_4912_MONOMER or MetaCyc_GH7R_4966_MONOMER or MetaCyc_GH7R_1362_MONOMER or MetaCyc_GH7R_3178_MONOMER

610. MNXR63796_i, EC 2.3.1.41
   H(+) + a dodecanoyl-[acp] + malonyl-CoA <-> CoA + CO(2) + a 3-oxo-myristoyl-[acp]  (intracellular)
   Genes: MetaCyc_GH7R_1360_MONOMER or MetaCyc_GH7R_2539_MONOMER or MetaCyc_GH7R_4411_MONOMER or MetaCyc_GH7R_4912_MONOMER or MetaCyc_GH7R_4966_MONOMER or MetaCyc_GH7R_1362_MONOMER or MetaCyc_GH7R_3178_MONOMER

611. MNXR63219_i
   H(+) + a 2(R)-hydroperoxy fatty acid <-> CO(2) + H2O + fatty aldehyde  (intracellular)

612. MNXR61508_i, EC 2.3.1.41
   CO(2) + a 3-oxoacyl-[acp] + holo-[acyl-carrier protein] <-> a malonyl-[acp] + acyl-[acyl-carrier protein]  (intracellular)
   Genes: MetaCyc_GH7R_1360_MONOMER or MetaCyc_GH7R_2539_MONOMER or MetaCyc_GH7R_4411_MONOMER or MetaCyc_GH7R_4912_MONOMER or MetaCyc_GH7R_4966_MONOMER or MetaCyc_GH7R_1362_MONOMER or MetaCyc_GH7R_3178_MONOMER

613. MNXR47463_i, EC 2.3.1.41
   CO(2) + an acetoacetyl-[acp] + holo-[acyl-carrier protein] <-> acetyl-[acyl-carrier protein] + a malonyl-[acp]  (intracellular)
   Genes: MetaCyc_GH7R_1360_MONOMER or MetaCyc_GH7R_2539_MONOMER or MetaCyc_GH7R_4411_MONOMER or MetaCyc_GH7R_4966_MONOMER

614. MNXR36778_i, EC 2.3.1.179
   a 3-oxo-cis-vaccenoyl-[acp] + CO(2) + holo-[acyl-carrier protein] <-> a palmitoleoyl-[acp] + a malonyl-[acp]  (intracellular)

615. MNXR64018_i, EC 2.3.1.41
   a cis-delta19-C38:1-[acp] + a malonyl-[acp] <-> a cis-delta21-3-oxo-C40:1-[acp] + CO(2) + holo-[acyl-carrier protein]  (intracellular)
   Genes: MetaCyc_GH7R_1360_MONOMER or MetaCyc_GH7R_2539_MONOMER or MetaCyc_GH7R_4411_MONOMER or MetaCyc_GH7R_4912_MONOMER or MetaCyc_GH7R_4966_MONOMER

616. MNXR37880_i, EC 2.3.1.41
   CO(2) + a 3-oxo-hexanoyl-[acp] + holo-[acyl-carrier protein] <-> a butyryl-[acp] + a malonyl-[acp]  (intracellular)
   Genes: MetaCyc_GH7R_1360_MONOMER or MetaCyc_GH7R_2539_MONOMER or MetaCyc_GH7R_4411_MONOMER or MetaCyc_GH7R_4912_MONOMER or MetaCyc_GH7R_4966_MONOMER

617. MNXR23948_i, EC 1.3.1.9
   H(+) + NADH(2-) + a crotonyl-[acp] <-> a butyryl-[acp] + NAD(+)  (intracellular)

618. MNXR63792_i, EC 2.3.1.41
   H(+) + a butyryl-[acp] + malonyl-CoA <-> CoA + CO(2) + a 3-oxo-hexanoyl-[acp]  (intracellular)
   Genes: MetaCyc_GH7R_1360_MONOMER or MetaCyc_GH7R_2539_MONOMER or MetaCyc_GH7R_4411_MONOMER or MetaCyc_GH7R_4912_MONOMER or MetaCyc_GH7R_4966_MONOMER or MetaCyc_GH7R_1362_MONOMER or MetaCyc_GH7R_3178_MONOMER

619. MNXR24112_i, EC 1.2.4.1
   H(+) + pyruvate + a [pyruvate dehydrogenase E2 protein] N6-lipoyl-L-lysine <-> CO(2) + a [pyruvate dehydrogenase E2 protein] N6-S-acetyldihydrolipoyl-L-lysine  (intracellular)
   Genes: MetaCyc_GH7R_1369_MONOMER or MetaCyc_GH7R_5058_MONOMER or MetaCyc_GH7R_7059_MONOMER

620. MNXR62612_i
   Thiamine diphosphate + a [pyruvate dehydrogenase E2 protein] N6-S-acetyldihydrolipoyl-L-lysine <-> a [pyruvate dehydrogenase E2 protein] N6-lipoyl-L-lysine + 2-Hydroxyethyl-ThPP  (intracellular)
   Genes: MetaCyc_GH7R_1369_MONOMER or MetaCyc_GH7R_5058_MONOMER or MetaCyc_GH7R_7059_MONOMER

621. 2-Acetolactate pyruvate-lyase (carboxylating), EC 2.2.1.6
   pyruvate + 2-Hydroxyethyl-ThPP <-> H(+) + 2-acetyllactate + Thiamine diphosphate  (intracellular)
   Genes: Amir_2846 or Amir_4859 or Amir_6020 or Amir_6021
   KEGG R03050, R04672

622. MNXR64033_i, EC 2.3.1.41
   a cis-delta7-C26:1-[acp] + a malonyl-[acp] <-> a cis-delta9-3-oxo-C28:1-[acp] + CO(2) + holo-[acyl-carrier protein]  (intracellular)
   Genes: MetaCyc_GH7R_1360_MONOMER or MetaCyc_GH7R_2539_MONOMER or MetaCyc_GH7R_4411_MONOMER or MetaCyc_GH7R_4912_MONOMER or MetaCyc_GH7R_4966_MONOMER

623. MNXR37790_i
   a 3-oxo-petroslinoyl-[acp] + CO(2) + holo-[acyl-carrier protein] <-> a Δ4-hexadecenoyl-[acp] + a malonyl-[acp]  (intracellular)

624. 3-methyl-2-oxobutanoate:NAD+ oxidoreductase (CoA-mehtylpropanoylating), EC 1.2.1.25
   CoA + 3-methyl-2-oxobutanoate + NAD(+) <-> NADH(2-) + CO(2) + isobutyryl-CoA  (intracellular)
   KEGG R01210

625. MNXR63992_i, EC 2.3.1.-
   8 CoA + 8 CO(2) + octaketide <-> a polyketide synthase containing an [acp] domain + 8 malonyl-CoA  (intracellular)

626. MNXR20554_i, EC 1.2.4.4
   (S)-3-methyl-2-oxovalerate + an [apo BCAA dehydrogenase E2 protein] N6-lipoyl-L-lysine <-> [lipoamide acyltransferase] N6-S-[2-methylbutanoyl]dihydrolipoyl-L-lysine + CO(2)  (intracellular)
   Genes: MetaCyc_GH7R_5056_MONOMER

627. MNXR37192_i, EC 2.3.1.168
   2-methylbutanoyl-CoA + an [apo BCAA dehydrogenase E2 protein] N6-dihydrolipoyl-L-lysine <-> [lipoamide acyltransferase] N6-S-[2-methylbutanoyl]dihydrolipoyl-L-lysine + CoA  (intracellular)

628. (S)-3-methyl-2-oxopentanoate:NAD+ 2-oxidoreductase (CoA-methylbutanoylating), EC 1.2.1.-, 1.2.1.25
   CoA + (S)-3-methyl-2-oxovalerate + NAD(+) <-> NADH(2-) + CO(2) + 2-methylbutanoyl-CoA  (intracellular)
   Genes: MetaCyc_GH7R_6213_MONOMER
   KEGG R03171

629. MNXR36760_i, EC 1.3.8.5
   an oxidized electron-transfer flavoprotein + 2-methylbutanoyl-CoA <-> a reduced electron-transfer flavoprotein + 2-methylbut-2-enoyl-CoA  (intracellular)

630. MNXR61857_i, EC 1.3.8.-
   an oxidized electron-transfer flavoprotein + a 2,3,4-saturated fatty acyl CoA <-> a reduced electron-transfer flavoprotein + a trans-2-enoyl-CoA  (intracellular)

631. MNXR20180_i, EC 1.3.8.1
   crotonoyl-CoA(4-) + a reduced electron-transfer flavoprotein <-> an oxidized electron-transfer flavoprotein + butanoyl-CoA  (intracellular)

632. MNXR20332_i, EC 5.3.3.8
   a cis-3-enoyl-CoA <-> a trans-2-enoyl-CoA  (intracellular)
   Genes: MetaCyc_GH7R_4426_MONOMER

633. MNXR22911_i, EC 4.2.1.119
   H2O + a trans-2-enoyl-CoA <-> a (3R)-3-hydroxyacyl-CoA  (intracellular)
   Genes: MetaCyc_GH7R_806_MONOMER or MetaCyc_GH7R_1258_MONOMER or MetaCyc_GH7R_1797_MONOMER or MetaCyc_GH7R_1806_MONOMER or MetaCyc_GH7R_3212_MONOMER or MetaCyc_GH7R_5187_MONOMER or MetaCyc_GH7R_5347_MONOMER or MetaCyc_GH7R_5369_MONOMER or MetaCyc_GH7R_5378_MONOMER or MetaCyc_GH7R_6130_MONOMER or MetaCyc_GH7R_6192_MONOMER or MetaCyc_GH7R_6292_MONOMER or MetaCyc_GH7R_6734_MONOMER

634. MNXR22956_i, EC 4.2.1.17
   a cis-2-enoyl-CoA + H2O <-> a (3R)-3-hydroxyacyl-CoA  (intracellular)
   Genes: MetaCyc_GH7R_806_MONOMER or MetaCyc_GH7R_1258_MONOMER or MetaCyc_GH7R_1797_MONOMER or MetaCyc_GH7R_1806_MONOMER or MetaCyc_GH7R_3212_MONOMER or MetaCyc_GH7R_5187_MONOMER or MetaCyc_GH7R_5347_MONOMER or MetaCyc_GH7R_5369_MONOMER or MetaCyc_GH7R_5378_MONOMER or MetaCyc_GH7R_6130_MONOMER or MetaCyc_GH7R_6192_MONOMER or MetaCyc_GH7R_6292_MONOMER or MetaCyc_GH7R_6734_MONOMER

635. MNXR64201_i, EC 4.2.1.17
   H2O + 2-methylbut-2-enoyl-CoA <-> 2-methyl-3-hydroxybutyryl-CoA  (intracellular)
   Genes: MetaCyc_GH7R_806_MONOMER or MetaCyc_GH7R_1258_MONOMER or MetaCyc_GH7R_1797_MONOMER or MetaCyc_GH7R_1806_MONOMER or MetaCyc_GH7R_3212_MONOMER or MetaCyc_GH7R_5187_MONOMER or MetaCyc_GH7R_5347_MONOMER or MetaCyc_GH7R_5369_MONOMER or MetaCyc_GH7R_5378_MONOMER or MetaCyc_GH7R_6130_MONOMER or MetaCyc_GH7R_6192_MONOMER or MetaCyc_GH7R_6292_MONOMER or MetaCyc_GH7R_6734_MONOMER

636. MNXR61443_i, EC 1.1.1.178
   H(+) + NADH(2-) + 2-methylacetoacetyl-CoA(4-) <-> 2-methyl-3-hydroxybutyryl-CoA + NAD(+)  (intracellular)
   Genes: MetaCyc_GH7R_50_MONOMER

637. MNXR62693_i, EC 1.2.1.-
   4 H(+) + NADH(2-) + 3-oxocholest-4-en-26-oate <-> 3-oxocholest-4-en-26-al + H2O + NAD(+)  (intracellular)
   Genes: MetaCyc_GH7R_81_MONOMER

638. MNXR62694_i, EC 1.1.1.-
   H(+) + NADH(2-) + dioxygen + 3-oxocholest-4-en-26-ol <-> 3-oxocholest-4-en-26-al + 2 H2O + NAD(+)  (intracellular)
   Genes: MetaCyc_GH7R_81_MONOMER

639. MNXR23949_i, EC 1.3.1.9
   H(+) + NADH(2-) + a trans hex-2-enoyl-[acp] <-> a hexanoyl-[acp] + NAD(+)  (intracellular)

640. MNXR23444_i, EC 1.14.99.40
   H(+) + NADH(2-) + FMNH2 + dioxygen <-> 5,6-dimethylbenzimidazole + D-erythrose 4-phosphate(2-) + unknown + NAD(+)  (intracellular)
   Genes: MetaCyc_GH7R_620_MONOMER

641. MNXR23934_i, EC 1.3.1.9
   H(+) + NADH(2-) + a trans-octadec-2-enoyl-[acp] <-> a stearoyl-[acp] + NAD(+)  (intracellular)

642. MNXR63996_i
   2 H(+) + NADH(2-) + actinorhodin intermediate + dioxygen + flavin mononucleotide <-> actinorhodin + FMNH2 + NAD(+)  (intracellular)

643. L-Histidinol:NAD+ oxidoreductase, EC 1.1.1.23
   3 H(+) + 2 NADH(2-) + L-histidine zwitterion <-> L-histidinol(1+) + H2O + 2 NAD(+)  (intracellular)
   Genes: MetaCyc_GH7R_5784_MONOMER
   KEGG R01158

644. MNXR22348_i
   NADH(2-) + H2O <-> (6S)-6beta-hydroxy-1,4,5,6-tetrahydronicotinamide adenine dinucleotide  (intracellular)

645. MNXR9877_i, EC 3.6.1.18, 3.6.1.22, 3.6.1.9
   2 H(+) + AMP + NMNH <-> NADH(2-) + H2O  (intracellular)
   Genes: MetaCyc_GH7R_2869_MONOMER or MetaCyc_GH7R_3055_MONOMER

646. MNXR62024_i, EC 1.3.8.-
   H(+) + isobutyryl-CoA + FAD <-> H(+) + FADH2 + methylacrylyl-CoA  (intracellular)
   Genes: MetaCyc_GH7R_6294_MONOMER

647. MNXR62029_i, EC 4.2.1.17
   H2O + methylacrylyl-CoA <-> 3-hydroxy-2-methylpropanoyl-CoA(4-)  (intracellular)
   Genes: MetaCyc_GH7R_806_MONOMER or MetaCyc_GH7R_1258_MONOMER or MetaCyc_GH7R_1797_MONOMER or MetaCyc_GH7R_1806_MONOMER or MetaCyc_GH7R_3212_MONOMER or MetaCyc_GH7R_5187_MONOMER or MetaCyc_GH7R_5347_MONOMER or MetaCyc_GH7R_5369_MONOMER or MetaCyc_GH7R_5378_MONOMER or MetaCyc_GH7R_6130_MONOMER or MetaCyc_GH7R_6192_MONOMER or MetaCyc_GH7R_6292_MONOMER or MetaCyc_GH7R_6734_MONOMER

648. 3-Hydroxy-2-methylpropanoyl-CoA hydrolase, EC 3.1.2.4
   H(+) + CoA + 3-hydroxy-2-isobutyrate <-> 3-hydroxy-2-methylpropanoyl-CoA(4-) + H2O  (intracellular)
   Genes: MetaCyc_GH7R_3212_MONOMER
   KEGG R03352

649. MNXR20434_i, EC 2.7.7.42
   ATP + a glutamine synthase <-> diphosphate(3-) + adenylyl-glutamine synthase  (intracellular)
   Genes: MetaCyc_GH7R_936_MONOMER

650. MNXR14612_i, EC 2.7.7.48, 2.7.7.6
   diphosphate(3-) + RNA <-> RNA + ribonucleoside triphosphate  (intracellular)
   Genes: MetaCyc_GH7R_6650_MONOMER or MetaCyc_GH7R_6693_MONOMER or MetaCyc_GH7R_6694_MONOMER

651. MNXR61660_i, EC 3.1.27.1, 3.1.27.5
   RNA + H2O <-> a 3' phosphooligonucleotide + nucleoside 3'-phosphate  (intracellular)
   Genes: MetaCyc_GH7R_6535_MONOMER

652. MNXR17217_i, EC 2.7.7.56, 2.7.7.8
   RNA + ribonucleoside diphosphate <-> RNA + phosphate  (intracellular)
   Genes: MetaCyc_GH7R_1048_MONOMER or MetaCyc_GH7R_5885_MONOMER

653. 2'-Deoxyribonucleoside triphosphate:oxydized-thioredoxin 2'-oxidoreductase, EC 1.17.4.2
   thioredoxin + ribonucleoside triphosphate <-> thioredoxin disulfide + H2O + 2'-deoxyribonucleoside triphosphate  (intracellular)
   Genes: MetaCyc_GH7R_4504_MONOMER
   KEGG R04315

654. MNXR64198_i
   thioredoxin <-> thioredoxin disulfide + 2 e(-)  (intracellular)

655. MNXR61474_i, EC 1.8.4.12
   thioredoxin + a protein-L-methionine-(R)-S-oxide <-> thioredoxin disulfide + H2O + L-methionine zwitterion  (intracellular)
   Genes: MetaCyc_GH7R_1605_MONOMER

656. MNXR61744_i, EC 3.4.11.18
   H2O + a protein with N-terminal methionine <-> L-methionine zwitterion + a peptide  (intracellular)
   Genes: MetaCyc_GH7R_3485_MONOMER or MetaCyc_GH7R_4231_MONOMER or MetaCyc_GH7R_5947_MONOMER or MetaCyc_GH7R_6659_MONOMER

657. L-methionine:thioredoxin-disulfide S-oxidoreductase [L-methionine (R)-S-oxide-forming], EC 1.8.4.14
   thioredoxin + L-methionine (R)-S-oxide zwitterion <-> thioredoxin disulfide + H2O + L-methionine zwitterion  (intracellular)
   Genes: MetaCyc_GH7R_1605_MONOMER
   KEGG R07608

658. MNXR63596_i, EC 1.8.4.11
   thioredoxin + a protein-L-methionine-(S)-S-oxide <-> thioredoxin disulfide + H2O + L-methionine zwitterion  (intracellular)
   Genes: MetaCyc_GH7R_4208_MONOMER

659. 2'-Deoxyribonucleoside diphosphate:oxidized-thioredoxin 2'-oxidoreductase, EC 1.17.4.1
   thioredoxin + ribonucleoside diphosphate <-> thioredoxin disulfide + H2O + 2'-deoxyribonucleoside diphosphate  (intracellular)
   Genes: MetaCyc_GH7R_4504_MONOMER or MetaCyc_GH7R_1468_MONOMER or MetaCyc_GH7R_3204_MONOMER or MetaCyc_GH7R_3205_MONOMER
   KEGG R04294

660. MNXR61739_i, EC 3.4.11.1, 3.4.11.14, 3.4.11.16, 3.4.11.9, 3.4.16.5, 3.4.17.1, 3.4.17.18, 3.4.17.19
   H2O + a peptide <-> an L-amino acid + a peptide  (intracellular)
   Genes: MetaCyc_GH7R_4768_MONOMER or MetaCyc_GH7R_809_MONOMER or MetaCyc_GH7R_1391_MONOMER

661. L-Ornithine:2-oxo-acid aminotransferase, EC 2.6.1.13
   L-ornithinium(1+) + a 2-oxocarboxylate <-> L-glutamic 5-semialdehyde zwitterion + an L-amino acid  (intracellular)
   Genes: MetaCyc_GH7R_1626_MONOMER
   KEGG R01343

662. MNXR61958_i, EC 2.3.2.2
   5-L-glutamyl amino acid + a peptide <-> a (5-L-glutamyl)-L-peptide + an L-amino acid  (intracellular)
   Genes: MetaCyc_GH7R_52_MONOMER or MetaCyc_GH7R_5290_MONOMER

663. MNXR61750_i, EC 3.4.13.19
   dipeptide <-> 2 an L-amino acid  (intracellular)
   Genes: MetaCyc_GH7R_1590_MONOMER

664. MNXR61742_i, EC 3.4.11.15, 3.4.11.20, 3.4.11.21, 3.4.11.3, 3.4.11.6, 3.4.18.1, 3.4.21.-, 3.4.21.1, 3.4.21.10, 3.4.21.100, 3.4.21.102, 3.4.21.103, 3.4.21.106, 3.4.21.107, 3.4.21.108, 3.4.21.109, 3.4.21.112, 3.4.21.117, 3.4.21.118, 3.4.21.12, 3.4.21.19, 3.4.21.2, 3.4.21.20, 3.4.21.25, 3.4.21.26, 3.4.21.3, 3.4.21.34, 3.4.21.35, 3.4.21.36, 3.4.21.37, 3.4.21.39, 3.4.21.4, 3.4.21.48, 3.4.21.49, 3.4.21.50, 3.4.21.53, 3.4.21.57, 3.4.21.59, 3.4.21.61, 3.4.21.62, 3.4.21.63, 3.4.21.64, 3.4.21.65, 3.4.21.66, 3.4.21.67, 3.4.21.70, 3.4.21.71, 3.4.21.76, 3.4.21.78, 3.4.21.79, 3.4.21.80, 3.4.21.81, 3.4.21.82, 3.4.21.90, 3.4.21.91, 3.4.21.92, 3.4.21.93, 3.4.21.94, 3.4.21.96, 3.4.21.97, 3.4.21.99, 3.4.22.1, 3.4.22.10, 3.4.22.15, 3.4.22.16, 3.4.22.2, 3.4.22.25, 3.4.22.27, 3.4.22.3, 3.4.22.30, 3.4.22.31, 3.4.22.32, 3.4.22.33, 3.4.22.34, 3.4.22.35, 3.4.22.37, 3.4.22.38, 3.4.22.39, 3.4.22.41, 3.4.22.42, 3.4.22.43, 3.4.22.44, 3.4.22.46, 3.4.22.47, 3.4.22.48, 3.4.22.50, 3.4.22.51, 3.4.22.52, 3.4.22.6, 3.4.22.67, 3.4.22.7, 3.4.22.8, 3.4.23.1, 3.4.23.12, 3.4.23.16, 3.4.23.18, 3.4.23.19, 3.4.23.2, 3.4.23.20, 3.4.23.21, 3.4.23.22, 3.4.23.23, 3.4.23.24, 3.4.23.25, 3.4.23.26, 3.4.23.28, 3.4.23.29, 3.4.23.3, 3.4.23.30, 3.4.23.31, 3.4.23.32, 3.4.23.34, 3.4.23.40, 3.4.23.41, 3.4.23.42, 3.4.23.44, 3.4.23.47, 3.4.23.49, 3.4.23.5, 3.4.24.1, 3.4.24.11, 3.4.24.12, 3.4.24.15, 3.4.24.17, 3.4.24.18, 3.4.24.20, 3.4.24.21, 3.4.24.22, 3.4.24.23, 3.4.24.24, 3.4.24.25, 3.4.24.26, 3.4.24.27, 3.4.24.28, 3.4.24.29, 3.4.24.30, 3.4.24.31, 3.4.24.33, 3.4.24.34, 3.4.24.35, 3.4.24.36, 3.4.24.37, 3.4.24.38, 3.4.24.39, 3.4.24.40, 3.4.24.41, 3.4.24.42, 3.4.24.43, 3.4.24.44, 3.4.24.45, 3.4.24.46, 3.4.24.47, 3.4.24.48, 3.4.24.49, 3.4.24.50, 3.4.24.51, 3.4.24.52, 3.4.24.53, 3.4.24.54, 3.4.24.6, 3.4.24.60, 3.4.24.61, 3.4.24.62, 3.4.24.63, 3.4.24.65, 3.4.24.66, 3.4.24.67, 3.4.24.69, 3.4.24.72, 3.4.24.73, 3.4.24.74, 3.4.24.78, 3.4.24.81, 3.4.24.83, 3.4.24.85, 3.4.25.1, 5.3.4.1
   protein polypeptide chain <-> a peptide  (intracellular)
   Genes: MetaCyc_GH7R_735_MONOMER or MetaCyc_GH7R_1129_MONOMER or MetaCyc_GH7R_1130_MONOMER or MetaCyc_GH7R_1187_MONOMER or MetaCyc_GH7R_1169_MONOMER or MetaCyc_GH7R_145_MONOMER or MetaCyc_GH7R_5008_MONOMER or MetaCyc_GH7R_5935_MONOMER or MetaCyc_GH7R_5196_MONOMER

665. MNXR61809_i, EC 3.4.24.57
   H2O + a O-sialoglycoprotein <-> a peptide  (intracellular)
   Genes: MetaCyc_GH7R_6613_MONOMER

666. MNXR61757_i, EC 3.4.14.5
   H2O + polypeptide <-> a peptide + dipeptide  (intracellular)
   Genes: MetaCyc_GH7R_3372_MONOMER

667. MNXR49443_i
   dipeptide <-> a small peptide  (intracellular)
   Genes: MetaCyc_GH7R_678_MONOMER or MetaCyc_GH7R_6899_MONOMER

668. MNXR61752_i, EC 3.4.14.1
   dipeptide <-> a peptide  (intracellular)
   Genes: MetaCyc_GH7R_678_MONOMER or MetaCyc_GH7R_6899_MONOMER

669. MNXR61767_i, EC 3.4.19.3, 3.4.19.6
   H2O + a 5-oxoprolyl-peptide <-> a peptide + 5-oxo-L-prolinate  (intracellular)
   Genes: MetaCyc_GH7R_351_MONOMER

670. MNXR61786_i, EC 3.4.21.89
   H2O + a peptide with a leader sequence <-> a leader sequence + a peptide  (intracellular)
   Genes: MetaCyc_GH7R_5982_MONOMER or MetaCyc_GH7R_5983_MONOMER

671. MNXR61747_i, EC 3.4.11.5
   L-proline + a peptide <-> a L-prolyl peptide + H2O  (intracellular)
   Genes: MetaCyc_GH7R_915_MONOMER or MetaCyc_GH7R_5020_MONOMER

672. MNXR61754_i, EC 3.4.14.11
   H2O + protein polypeptide chain <-> a peptide + dipeptide  (intracellular)
   Genes: MetaCyc_GH7R_1497_MONOMER

673. MNXR61806_i, EC 3.4.24.32, 3.5.1.28
   H2O + peptidoglycan <-> N-acetylmuramate + a peptide  (intracellular)
   Genes: MetaCyc_GH7R_2545_MONOMER or MetaCyc_GH7R_5125_MONOMER

674. ATP:nucleoside-diphosphate phosphotransferase, EC 2.7.4.6
   H(+) + ATP + ribonucleoside diphosphate <-> ribonucleoside triphosphate + ADP  (intracellular)
   Genes: MetaCyc_GH7R_1206_MONOMER
   KEGG R00331

675. MNXR63945_i, EC 3.1.7.2
   H(+) + diphosphate(3-) + GTP <-> H(+) + guanosine 3'-diphosphate 5'-triphosphate + H2O  (intracellular)
   Genes: MetaCyc_GH7R_1739_MONOMER

676. NADPH2:quinone oxidoreductase, EC 1.6.5.5
   a quinone + NADPH <-> NADP(+) + semiquinone  (intracellular)
   Genes: MetaCyc_GH7R_5396_MONOMER
   KEGG R02364

677. MNXR22557_i
   pyruvate + hydroxylamine <-> H2O + pyruvate oxime  (intracellular)

678. Phosphoenolpyruvate:glycerone phosphotransferase, EC 2.7.1.121
   pyruvate + glycerone phosphate <-> glycerone + phosphoenolpyruvate  (intracellular)
   Genes: MetaCyc_GH7R_6178_MONOMER
   KEGG R01012

679. MNXR61613_i, EC 2.7.3.9
   pyruvate + 3'-phospho-L-histidine <-> a [protein]-L-histidine + phosphoenolpyruvate  (intracellular)
   Genes: MetaCyc_GH7R_7145_MONOMER

680. MNXR62005_i, EC 2.7.1.69
   3'-phospho-L-histidine + alpha-lactose <-> lactose 6-phosphate + a [protein]-L-histidine  (intracellular)
   Genes: MetaCyc_GH7R_5318_MONOMER

681. MNXR61950_i, EC 2.7.1.69
   H2O + a [protein]-L-histidine + D-fructofuranose 1-phosphate(2-) <-> keto-D-fructose + 3'-phospho-L-histidine  (intracellular)
   Genes: MetaCyc_GH7R_5318_MONOMER

682. MNXR61962_i, EC 5.3.1.5
   D-glucopyranose <-> keto-D-fructose  (intracellular)
   Genes: MetaCyc_GH7R_2042_MONOMER or MetaCyc_GH7R_2327_MONOMER or MetaCyc_GH7R_2345_MONOMER or MetaCyc_GH7R_2695_MONOMER or MetaCyc_GH7R_3018_MONOMER or MetaCyc_GH7R_3886_MONOMER or MetaCyc_GH7R_4057_MONOMER or MetaCyc_GH7R_4877_MONOMER or MetaCyc_GH7R_6817_MONOMER or MetaCyc_GH7R_6927_MONOMER or MetaCyc_GH7R_1836_MONOMER

683. MNXR61610_i, EC 2.7.1.69
   sucrose + 3'-phospho-L-histidine <-> a [protein]-L-histidine + sugar phosphate  (intracellular)
   Genes: MetaCyc_GH7R_5318_MONOMER

684. MNXR19579_i, EC 2.7.13.3
   H(+) + a protein N-phospho-L-histidine + ADP <-> ATP + a [protein]-L-histidine  (intracellular)
   Genes: MetaCyc_GH7R_394_MONOMER or MetaCyc_GH7R_528_MONOMER or MetaCyc_GH7R_547_MONOMER or MetaCyc_GH7R_630_MONOMER or MetaCyc_GH7R_774_MONOMER or MetaCyc_GH7R_865_MONOMER or MetaCyc_GH7R_975_MONOMER or MetaCyc_GH7R_1483_MONOMER or MetaCyc_GH7R_1564_MONOMER or MetaCyc_GH7R_1658_MONOMER or MetaCyc_GH7R_1764_MONOMER or MetaCyc_GH7R_1979_MONOMER or MetaCyc_GH7R_2050_MONOMER or MetaCyc_GH7R_2195_MONOMER or MetaCyc_GH7R_2271_MONOMER or MetaCyc_GH7R_2278_MONOMER or MetaCyc_GH7R_2455_MONOMER or MetaCyc_GH7R_2510_MONOMER or MetaCyc_GH7R_2676_MONOMER or MetaCyc_GH7R_2746_MONOMER or MetaCyc_GH7R_2782_MONOMER or MetaCyc_GH7R_2804_MONOMER or MetaCyc_GH7R_2943_MONOMER or MetaCyc_GH7R_3052_MONOMER or MetaCyc_GH7R_3101_MONOMER or MetaCyc_GH7R_3265_MONOMER or MetaCyc_GH7R_3362_MONOMER or MetaCyc_GH7R_3403_MONOMER or MetaCyc_GH7R_3744_MONOMER or MetaCyc_GH7R_3787_MONOMER or MetaCyc_GH7R_4050_MONOMER or MetaCyc_GH7R_4088_MONOMER or MetaCyc_GH7R_4102_MONOMER or MetaCyc_GH7R_4187_MONOMER or MetaCyc_GH7R_4315_MONOMER or MetaCyc_GH7R_4406_MONOMER or MetaCyc_GH7R_4488_MONOMER or MetaCyc_GH7R_4564_MONOMER or MetaCyc_GH7R_4567_MONOMER or MetaCyc_GH7R_4743_MONOMER or MetaCyc_GH7R_4989_MONOMER or MetaCyc_GH7R_5051_MONOMER or MetaCyc_GH7R_5061_MONOMER or MetaCyc_GH7R_5089_MONOMER or MetaCyc_GH7R_5250_MONOMER or MetaCyc_GH7R_5432_MONOMER or MetaCyc_GH7R_5530_MONOMER or MetaCyc_GH7R_5758_MONOMER or MetaCyc_GH7R_5956_MONOMER or MetaCyc_GH7R_6275_MONOMER or MetaCyc_GH7R_6302_MONOMER or MetaCyc_GH7R_6375_MONOMER or MetaCyc_GH7R_6447_MONOMER or MetaCyc_GH7R_6472_MONOMER or MetaCyc_GH7R_7084_MONOMER or MetaCyc_GH7R_7090_MONOMER or MetaCyc_GH7R_2415_MONOMER or MetaCyc_GH7R_4004_MONOMER or MetaCyc_GH7R_4118_MONOMER or MetaCyc_GH7R_5146_MONOMER or MetaCyc_GH7R_6821_MONOMER

685. MNXR62356_i, EC 3.4.16.-
   H(+) + a peptidoglycan tetramer with L,D cross-links (L-lys-D-Asn-L-Lys) + 4 D-alanine zwitterion + Undecaprenyl diphosphate <-> 2 a peptidoglycan dimer (tetrapeptide) + 3 H2O  (intracellular)

686. MNXR62348_i, EC 3.4.16.4
   a peptidoglycan dimer (meso-diaminopimelate containing) + 2 H2O <-> a peptidoglycan with D,D cross-links (meso-diaminopimelate containing) + 2 D-alanine zwitterion + Undecaprenyl diphosphate  (intracellular)
   Genes: MetaCyc_GH7R_323_MONOMER or MetaCyc_GH7R_414_MONOMER or MetaCyc_GH7R_4742_MONOMER or MetaCyc_GH7R_4746_MONOMER or MetaCyc_GH7R_6271_MONOMER or MetaCyc_GH7R_6532_MONOMER

687. MNXR62278_i, EC 3.4.16.4
   H(+) + a peptidoglycan with D,D cross-link (S. aureus) + 4 D-alanine zwitterion + Undecaprenyl diphosphate <-> 2 a peptidoglycan dimer (S. aureus) + 3 H2O  (intracellular)
   Genes: MetaCyc_GH7R_323_MONOMER or MetaCyc_GH7R_414_MONOMER or MetaCyc_GH7R_4742_MONOMER or MetaCyc_GH7R_4746_MONOMER or MetaCyc_GH7R_6271_MONOMER or MetaCyc_GH7R_6532_MONOMER

688. MNXR62347_i, EC 2.4.1.129
   H(+) + a peptidoglycan dimer (S. aureus) + Undecaprenyl diphosphate <-> 2 undecaprenyldiphospho-N-acetyl-(N-acetylglucosaminyl)muramoyl-L-alanyl-D-isoglutaminyl-(glycyl)5-L-lysyl-D-alanyl-D-alanine  (intracellular)
   Genes: MetaCyc_GH7R_25_MONOMER or MetaCyc_GH7R_5834_MONOMER

689. MNXR19851_i, EC 3.4.16.4
   D-alanine zwitterion + a N-acetylglucosamine--N-acetylmuramyl-(tetrapeptide) pyrophosphoryl-undecaprenol <-> a lipid II + H2O  (intracellular)
   Genes: MetaCyc_GH7R_323_MONOMER or MetaCyc_GH7R_414_MONOMER or MetaCyc_GH7R_4742_MONOMER or MetaCyc_GH7R_4746_MONOMER or MetaCyc_GH7R_6271_MONOMER or MetaCyc_GH7R_6532_MONOMER

690. UDP-N-acetylmuramoyl-L-alanyl-D-glutamyl-6-carboxy-L-lysyl-D-alanyl-D-alanine carboxypeptidase, EC 3.4.17.8
   D-alanine zwitterion + UDP-N-acetylmuramoyl-L-alanyl-D-glutamyl-meso-2,6-diaminoheptanedioate-D-alanine(4-) <-> UDP-N-acetylmuramoyl-L-alanyl-D-glutamyl-6-carboxy-L-lysyl-D-alanyl-D-alanine + H2O  (intracellular)
   Genes: MetaCyc_GH7R_323_MONOMER
   KEGG R08850

691. MNXR35070_i, EC 3.4.17.14
   D-alanine zwitterion + UDP-N-acetylmuramoyl-L-alanyl-γ-D-glutamyl-L-lysyl-D-alanine <-> UDP-N-acetylmuramoyl-L-alanyl-gamma-D-glutamyl-L-lysyl-D-alanyl-D-alanine(3-) + H2O  (intracellular)
   Genes: MetaCyc_GH7R_323_MONOMER

692. MNXR26369_i, EC 6.3.2.10
   H(+) + UDP-N-acetylmuramoyl-L-alanyl-gamma-D-glutamyl-L-lysyl-D-alanyl-D-alanine(3-) + ADP + phosphate <-> ATP + D-alanyl-D-alanine + UDP-N-acetylmuramoyl-L-alanyl-D-gamma-glutamyl-L-lysine(3-)  (intracellular)
   Genes: MetaCyc_GH7R_5832_MONOMER

693. MNXR61525_i, EC 2.4.1.129
   undecaprenyldiphosphonato-N-acetyl-(N-acetylglucosaminyl)muramoyl-L-alanyl-gamma-D-glutamyl-L-lysyl-D-alanyl-D-alanine + peptidoglycan <-> peptidoglycan + Undecaprenyl diphosphate  (intracellular)
   Genes: MetaCyc_GH7R_25_MONOMER or MetaCyc_GH7R_5834_MONOMER

694. MNXR61699_i, EC 3.2.1.17
   H2O + peptidoglycan <-> N-acetyl-D-glucosamine + a peptidoglycan with cleaved N-acetyl-glucosamine  (intracellular)
   Genes: MetaCyc_GH7R_5808_MONOMER or MetaCyc_GH7R_6949_MONOMER or MetaCyc_GH7R_6950_MONOMER

695. MNXR62645_i, EC 3.2.1.52
   H2O + beta-D-GlcpNAc-(1->4)-beta-D-GlcpNAc-(1->4)-beta-D-GlcpNAc <-> N-acetyl-D-glucosamine + N,N'-diacetylchitobiose  (intracellular)
   Genes: MetaCyc_GH7R_465_MONOMER or MetaCyc_GH7R_1122_MONOMER

696. MNXR62643_i, EC 3.2.1.14
   H2O + chitodextrin <-> N,N'-diacetylchitobiose  (intracellular)
   Genes: MetaCyc_GH7R_5394_MONOMER

697. MNXR63920_i, EC 2.4.1.129
   H(+) + a peptidoglycan dimer (meso-diaminopimelate containing) + Undecaprenyl diphosphate <-> 2 N-acetylmuramoyl-L-alanyl-D-glutamyl-meso-2,6-diaminopimelyl-D-alanyl-D-alanine-diphosphoundecaprenyl-N-acetylglucosamine  (intracellular)
   Genes: MetaCyc_GH7R_25_MONOMER or MetaCyc_GH7R_5834_MONOMER

698. MNXR26467_i, EC 1.7.3.3
   H(+) + urate + H2O + dioxygen <-> 5-hydroxyisouric acid + hydrogen peroxide  (intracellular)
   Genes: MetaCyc_GH7R_6001_MONOMER

699. MNXR19333_i, EC 1.13.12.16
   nitroethane + dioxygen <-> nitrite + acetaldehyde + MNXM9214_i  (intracellular)
   Genes: MetaCyc_GH7R_1255_MONOMER or MetaCyc_GH7R_4421_MONOMER

700. MNXR22215_i
   2 Fe(2+) + 2 dioxygen <-> 2 Fe(3+) + 2 superoxide  (intracellular)

701. MNXR63154_i, EC 1.14.14.-
   H(+) + H2O + an oxidized flavin + N-(2-methylpropyl)hydroxylamine <-> reduced flavin + 2-methylpropanaminium + dioxygen  (intracellular)
   Genes: MetaCyc_GH7R_3663_MONOMER

702. MNXR37809_i, EC 1.13.11.11, 1.13.11.52
   2 H(+) + dioxygen + L-tryptophan zwitterion <-> N-formylkynurenine  (intracellular)
   Genes: MetaCyc_GH7R_280_MONOMER or MetaCyc_GH7R_2069_MONOMER

703. MNXR11020_i, EC 1.1.3.6
   cholesterol + dioxygen <-> hydrogen peroxide + cholest-5-en-3-one  (intracellular)
   Genes: MetaCyc_GH7R_2470_MONOMER

704. MNXR22310_i, EC 5.3.3.1
   cholest-4-en-3-one <-> cholest-5-en-3-one  (intracellular)
   Genes: MetaCyc_GH7R_2470_MONOMER